Pathway: Biosynthesis of nucleotide sugars - Branchiostoma belcheri (Belcher's lancelet)
KEGG pathway bbel01250
Organism: Branchiostoma belcheri (Belcher's lancelet) (Eukaryotes > Animals > other Chordates > Cephalochordates)
The steps and any description are KEGG's general ones. This genome's genes are matched to them by orthology.
Class: Pathway map

## CMP-Neu5Ac/Neu5Gc biosynthesis, animals, UDP-GlcNAc => CMP-Neu5Ac => CMP-Neu5Gc (module M00955, complete in this genome)
1) UDP-N-acetyl-alpha-D-glucosamine => N-Acetyl-D-mannosamine. UDP-N-acetyl-alpha-D-glucosamine + H2O <=> N-Acetyl-D-mannosamine + UDP (R00414, EC 3.2.1.183). Catalysed by bifunctional UDP-N-acetylglucosamine 2-epimerase / N-acetylmannosamine kinase: 109474908, 109478571.
2) N-Acetyl-D-mannosamine => N-Acetyl-D-mannosamine 6-phosphate. ATP + N-Acetyl-D-mannosamine <=> ADP + N-Acetyl-D-mannosamine 6-phosphate (R02705, EC 2.7.1.60). Catalysed by bifunctional UDP-N-acetylglucosamine 2-epimerase / N-acetylmannosamine kinase: 109474908, 109478571.
3) N-Acetyl-D-mannosamine 6-phosphate => N-Acetylneuraminate 9-phosphate. N-Acetylneuraminate 9-phosphate + Orthophosphate <=> N-Acetyl-D-mannosamine 6-phosphate + Phosphoenolpyruvate + H2O (R04435, EC 2.5.1.56, 2.5.1.57). Catalysed by sialic acid synthase: 109471483, 109471485.
4) N-Acetylneuraminate 9-phosphate => N-Acetylneuraminate. N-Acetylneuraminate 9-phosphate + H2O <=> N-Acetylneuraminate + Orthophosphate (R01805, EC 3.1.3.29). Catalysed by N-acylneuraminate-9-phosphatase: 109483709.
5) N-Acetylneuraminate <=> CMP-N-acetylneuraminate. CTP + N-Acetylneuraminate <=> Diphosphate + CMP-N-acetylneuraminate (R01117, EC 2.7.7.43). Catalysed by N-acylneuraminate/3-deoxy-D-glycero-D-galacto-nononate cytidylyltransferase: 109463567, 109463577, 109471768, 109471775.
6) CMP-N-acetylneuraminate <=> CMP-N-glycoloylneuraminate. CMP-N-acetylneuraminate + 2 Ferrocytochrome b5 + Oxygen + 2 H+ <=> CMP-N-glycoloylneuraminate + 2 Ferricytochrome b5 + H2O (R01115, EC 1.14.18.2). Catalysed by CMP-N-acetylneuraminate monooxygenase: 109465764, 109470655, 109473073, 109477656, 109487371.

## UDP-GlcNAc biosynthesis, eukaryotes, Fru-6P => UDP-GlcNAc (module M00892, complete in this genome)
1) D-Fructose 6-phosphate => D-Glucosamine 6-phosphate. L-Glutamine + D-Fructose 6-phosphate <=> L-Glutamate + D-Glucosamine 6-phosphate (R00768, EC 2.6.1.16). Catalysed by glutamine---fructose-6-phosphate transaminase (isomerizing): 109466675.
2) D-Glucosamine 6-phosphate => N-Acetyl-D-glucosamine 6-phosphate. Acetyl-CoA + D-Glucosamine 6-phosphate <=> CoA + N-Acetyl-D-glucosamine 6-phosphate (R02058, EC 2.3.1.4). Catalysed by glucosamine-phosphate N-acetyltransferase: 109463234.
3) N-Acetyl-D-glucosamine 6-phosphate <=> N-Acetyl-alpha-D-glucosamine 1-phosphate (R08193, EC 5.4.2.3). Catalysed by phosphoacetylglucosamine mutase: 109475585.
4) N-Acetyl-alpha-D-glucosamine 1-phosphate => UDP-N-acetyl-alpha-D-glucosamine. UTP + N-Acetyl-alpha-D-glucosamine 1-phosphate <=> Diphosphate + UDP-N-acetyl-alpha-D-glucosamine (R00416, EC 2.7.7.23). Catalysed by UDP-N-acetylglucosamine/UDP-N-acetylgalactosamine diphosphorylase: 109467617.

## UDP-Glc biosynthesis, Glc => UDP-Glc (module M00549, complete in this genome)
1) alpha-D-Glucose => alpha-D-Glucose 6-phosphate. ATP + alpha-D-Glucose <=> ADP + alpha-D-Glucose 6-phosphate (R01786, EC 2.7.1.1). Catalysed by hexokinase: 109463192.
2) alpha-D-Glucose 6-phosphate => D-Glucose 1-phosphate. D-Glucose 1-phosphate <=> alpha-D-Glucose 6-phosphate (R00959, EC 5.4.2.2). Catalysed by phosphoglucomutase: 109477626; phosphoglucomutase / phosphopentomutase: 109487759.
3) D-Glucose 1-phosphate => UDP-glucose. UTP + D-Glucose 1-phosphate <=> Diphosphate + UDP-glucose (R00289, EC 2.7.7.9). Catalysed by UTP--glucose-1-phosphate uridylyltransferase: 109465729.

## GDP-Man biosynthesis, Man => GDP-Man (module M01015, complete in this genome)
1) D-Mannose => D-Mannose 6-phosphate. ATP + D-Mannose <=> ADP + D-Mannose 6-phosphate (R01326, EC 2.7.1.1). Catalysed by hexokinase: 109463192.
2) D-Mannose 6-phosphate <=> D-Mannose 1-phosphate (R01818, EC 5.4.2.8). Catalysed by phosphomannomutase: 109462902.
3) D-Mannose 1-phosphate => GDP-mannose. GTP + D-Mannose 1-phosphate <=> Diphosphate + GDP-mannose (R00885, EC 2.7.7.13). Catalysed by mannose-1-phosphate guanylyltransferase: 109465363, 109486494.

## UDP-Gal biosynthesis, Gal => UDP-Gal (module M00554, complete in this genome)
1) alpha-D-Galactose => alpha-D-Galactose 1-phosphate. ATP + alpha-D-Galactose <=> ADP + alpha-D-Galactose 1-phosphate (R01092, EC 2.7.1.6). Catalysed by galactokinase: 109464185.
2) alpha-D-Galactose 1-phosphate => UDP-alpha-D-galactose. UDP-glucose + alpha-D-Galactose 1-phosphate <=> D-Glucose 1-phosphate + UDP-alpha-D-galactose (R00955, EC 2.7.7.12). Catalysed by UDPglucose--hexose-1-phosphate uridylyltransferase: 109480734.

## GDP-L-Fuc biosynthesis, GDP-Man => GDP-L-Fuc (module M01016, complete in this genome)
1) GDP-mannose => GDP-4-dehydro-6-deoxy-D-mannose. GDP-mannose <=> GDP-4-dehydro-6-deoxy-D-mannose + H2O (R00888, EC 4.2.1.47). Catalysed by GDPmannose 4,6-dehydratase: 109473969.
2) GDP-4-dehydro-6-deoxy-D-mannose => GDP-L-fucose. GDP-L-fucose + NADP+ <=> GDP-4-dehydro-6-deoxy-D-mannose + NADPH + H+ (R05692, EC 1.1.1.271). Catalysed by GDP-L-fucose synthase: 109468780, 109468781, 109472875.

## UDP-GlcA/GalA biosynthesis, UDP-Glc => UDP-GlcA => UDP-GalA (module M00999, complete in this genome)
1) UDP-glucose => UDP-glucuronate. UDP-glucose + H2O + 2 NAD+ <=> UDP-glucuronate + 2 NADH + 2 H+ (R00286, EC 1.1.1.22). Catalysed by UDPglucose 6-dehydrogenase: 109486573.
2) UDP-glucuronate <=> UDP-D-galacturonate (R01385, EC 5.1.3.6). Catalysed by UDP-glucuronate 4-epimerase: 109465927, 109467731, 109468025.

## GDP-L-Fuc biosynthesis, L-Fuc => GDP-L-Fuc (module M01001, complete in this genome)
1) L-Fucose => L-Fucose 1-phosphate. ATP + L-Fucose <=> ADP + L-Fucose 1-phosphate (R03161, EC 2.7.1.52). Catalysed by fucokinase: 109473716.
2) L-Fucose 1-phosphate => GDP-L-fucose. GTP + L-Fucose 1-phosphate <=> Diphosphate + GDP-L-fucose (R01951, EC 2.7.7.30). Catalysed by fucose-1-phosphate guanylyltransferase: 109468057.

## UDP-GlcA biosynthesis, myo-inositol => GlcA => UDP-GlcA (module M00994, partly present)
1) myo-Inositol => D-Glucuronate. myo-Inositol + Oxygen <=> D-Glucuronate + H2O (R01184, EC 1.13.99.1). Catalysed by inositol oxygenase: 109466724.
2) D-Glucuronate => D-Glucuronate 1-phosphate. ATP + D-Glucuronate <=> ADP + D-Glucuronate 1-phosphate (R01476, EC 2.7.1.43). Catalysed by glucuronokinase: 109473144.
3) D-Glucuronate 1-phosphate => UDP-glucuronate. Reaction R01381. No gene is listed for this step.

## Further reactions
  dTDP-glucose => dTDP-4-oxo-6-deoxy-D-glucose. dTDP-glucose <=> dTDP-4-oxo-6-deoxy-D-glucose + H2O (R06513, EC 4.2.1.46). Catalysed by dTDP-glucose 4,6-dehydratase: 109463888.
  D-Fructose 6-phosphate <=> D-Mannose 6-phosphate. D-Mannose 6-phosphate <=> D-Fructose 6-phosphate (R00772, EC 5.3.1.8). Catalysed by mannose-6-phosphate isomerase: 109461573, 109463962.
  N-Acetyl-alpha-D-galactosamine 1-phosphate => UDP-N-acetyl-D-galactosamine. UTP + N-Acetyl-alpha-D-galactosamine 1-phosphate <=> Diphosphate + UDP-N-acetyl-D-galactosamine (R10183, EC 2.7.7.83). Catalysed by UDP-N-acetylglucosamine/UDP-N-acetylgalactosamine diphosphorylase: 109467617.
  D-Mannose 6-phosphate => 3-Deoxy-D-glycero-D-galacto-non-2-ulopyranosonate 9-phosphate. Phosphoenolpyruvate + D-Mannose 6-phosphate + H2O <=> 3-Deoxy-D-glycero-D-galacto-non-2-ulopyranosonate 9-phosphate + Orthophosphate (R11439, EC 2.5.1.132). Catalysed by sialic acid synthase: 109471483, 109471485.
  3-Deoxy-D-glycero-D-galacto-non-2-ulopyranosonate => CMP-3-deoxy-D-glycero-D-galacto-non-2-ulopyranosonate. CTP + 3-Deoxy-D-glycero-D-galacto-non-2-ulopyranosonate <=> Diphosphate + CMP-3-deoxy-D-glycero-D-galacto-non-2-ulopyranosonate (R11441, EC 2.7.7.92). Catalysed by N-acylneuraminate/3-deoxy-D-glycero-D-galacto-nononate cytidylyltransferase: 109463567, 109463577, 109471768, 109471775.
  UDP-glucuronate => UDP-D-xylose. UDP-glucuronate <=> UDP-D-xylose + CO2 (R01384, EC 4.1.1.35). Catalysed by UDP-glucuronate decarboxylase: 109477775.
  N-Acetyl-D-glucosamine => N-Acetyl-D-glucosamine 6-phosphate. ATP + N-Acetyl-D-glucosamine <=> ADP + N-Acetyl-D-glucosamine 6-phosphate (R01201, EC 2.7.1.59). Catalysed by N-acetylglucosamine kinase: 109486849.
  UDP-glucose <=> UDP-alpha-D-galactose (R00291, EC 5.1.3.2). Catalysed by UDP-glucose 4-epimerase: 109480892.
  alpha-D-Glucose 6-phosphate <=> D-Fructose 6-phosphate (R13199, EC 5.3.1.9). Catalysed by glucose-6-phosphate isomerase: 109482009.
  D-Fructose => D-Fructose 6-phosphate. ATP + D-Fructose <=> ADP + D-Fructose 6-phosphate (R00760, EC 2.7.1.1). Catalysed by hexokinase: 109463192.
  D-Glucosamine => D-Glucosamine 6-phosphate. ATP + D-Glucosamine <=> ADP + D-Glucosamine 6-phosphate (R01961, EC 2.7.1.1). Catalysed by hexokinase: 109463192.
  N-Acetyl-D-galactosamine => N-Acetyl-alpha-D-galactosamine 1-phosphate. N-Acetyl-D-galactosamine + ATP <=> N-Acetyl-alpha-D-galactosamine 1-phosphate + ADP (R08967, EC 2.7.1.157). Catalysed by N-acetylgalactosamine kinase: 109466995.

## Modules complete in this genome
  UDP-Glc biosynthesis, Glc => UDP-Glc (M00549)
  UDP-Gal biosynthesis, Gal => UDP-Gal (M00554)
  UDP-GlcNAc biosynthesis, eukaryotes, Fru-6P => UDP-GlcNAc (M00892)
  CMP-Neu5Ac/Neu5Gc biosynthesis, animals, UDP-GlcNAc => CMP-Neu5Ac => CMP-Neu5Gc (M00955)
  GDP-L-Fuc biosynthesis, GDP-Man => GDP-L-Fuc (M01016)
  UDP-GlcA/GalA biosynthesis, UDP-Glc => UDP-GlcA => UDP-GalA (M00999)
  UDP-GlcNAc biosynthesis, GlcNAc => UDP-GlcNAc (M01003)
  GDP-Man biosynthesis, Man => GDP-Man (M01015)
  GDP-L-Fuc biosynthesis, L-Fuc => GDP-L-Fuc (M01001)
  GDP-Man biosynthesis, Fru-6P => GDP-Man (M01000)
